One subsystem of Thiobacillus denitrificans ATCC 25259 SEED model (ModelSEED/ProjectNotebooks), a genome-scale metabolic model of Thiobacillus denitrificans ATCC 25259: 6 reactions and 5 genes.

1. 2-Phospho-D-glycerate 2,3-phosphomutase, EC 5.4.2.1
   2-Phospho-D-glycerate <-> 3-Phosphoglycerate  (cytosol)
   Genes: peg.2467

2. ATP:3-phospho-D-glycerate 1-phosphotransferase, EC 2.7.2.3
   ATP + H+ + 3-Phosphoglycerate <-> ADP + 1,3-Bisphospho-D-glycerate  (cytosol)
   Genes: peg.71

3. D-Glyceraldehyde-3-phosphate:NAD+ oxidoreductase(phosphorylating), EC 1.2.1.12
   NAD + Phosphate + Glyceraldehyde3-phosphate <-> NADH + 1,3-Bisphospho-D-glycerate  (cytosol)
   Genes: peg.70

4. D-Glyceraldehyde-3-phosphate:NADP+ oxidoreductase(phosphorylating), EC 1.2.1.12
   NADPH + 1,3-Bisphospho-D-glycerate -> NADP + Phosphate + Glyceraldehyde3-phosphate  (cytosol)
   Genes: peg.70

5. 2-Phospho-D-glycerate hydro-lyase, EC 4.2.1.11
   2-Phospho-D-glycerate <-> H2O + Phosphoenolpyruvate  (cytosol)
   Genes: peg.508

6. D-Fructose-1,6-bisphosphate 1-phosphohydrolase, EC 3.1.3.11
   H2O + D-fructose-1,6-bisphosphate -> Phosphate + H+ + D-fructose-6-phosphate  (cytosol)
   Genes: peg.2650

Subsystem: Glycolysis and Gluconeogenesis